L-arginine biosynthesis III (via N-acetyl-L-citrulline) in Escherichia albertii
Subsystem of Escherichia_albertii_Metacyc (JunGeng/Microbiota-D3), a genome-scale metabolic model of Escherichia albertii. It holds 7 reactions and 10 genes.

- ATP + L-aspartate + L-citrulline → AMP + L-arginino-succinate + diphosphate + H+ in the system. arginosuccinate synthetase;argininosuccinate synthase (EC 6.3.4.5), encoded by argG [WP_000207690.1].
- L-arginino-succinate ⇌ L-arginine + fumarate in the system. argininosuccinate lyase;argininosuccinase (EC 4.3.2.1), encoded by argH [WP_044714635.1].
- 2-oxoglutarate + N-acetyl-L-ornithine ⇌ N-acetyl-L-glutamate 5-semialdehyde + L-glutamate in the system. acetylornithine aminotransferase;acetylornithine transaminase;N-acetylornithine aminotransferase (EC 2.6.1.11), encoded by WP_044707833.1 or WP_044709570.1 or WP_113622714.1.
- N-acetyl-L-glutamate 5-semialdehyde + NADP+ + phosphate ⇌ N-acetylglutamyl-phosphate + NADPH + H+ in the system. N-acetyl-gamma-glutamyl-phosphate reductase;N-acetylglutamylphosphate reductase (EC 1.2.1.38), encoded by WP_044713880.1.
- N-acetyl-L-glutamate + ATP ⇌ ADP + N-acetylglutamyl-phosphate in the system. acetylglutamate kinase (EC 2.7.2.8), encoded by WP_059217448.1.
- acetyl-CoA + L-glutamate ⇌ N-acetyl-L-glutamate + CoA + H+ in the system. acetylglutamate synthase;N-acetylglutamate synthase;L-glutamate N-acetyltransferase (EC 2.3.1.1), encoded by WP_059239067.1.
- 2 ATP + L-glutamine + hydrogencarbonate + H2O → 2 ADP + carbamoyl phosphate + L-glutamate + 2 H+ + phosphate in the system. carbamoyl phosphate synthase;carbamoyl-phosphate synthetase;carbamoyl phosphate synthetase;glutamine-dependent carbamoyl-phosphate synthase;carbamoyl-phosphate synthase (glutamine-hydrolysing) (EC 6.3.5.5), encoded by carB [WP_001126337.1] or WP_044711762.1.

Genes: argG, argH, WP_044707833.1, WP_044709570.1, WP_113622714.1, WP_059217448.1, carB, WP_044711762.1, WP_059239067.1, WP_044713880.1